One subsystem of AGORA 1.03 Stenotrophomonas rhizophila PCA13, a genome-scale metabolic model of Stenotrophomonas rhizophila PCA13: 8 reactions and 7 genes.

reaction | equation | compartment | EC | gene rule | PMID
D-Fructose 1-Phosphate D-Glyceraldehyde-3-Phosphate-Lyase | D-Fructose 1-phosphate ⇌ Dihydroxyacetone phosphate + D-Glyceraldehyde | cytosol | 4.1.2.13 | - | -
Triokinase | ATP + D-Glyceraldehyde → ADP + Glyceraldehyde 3-phosphate + proton | cytosol | 2.7.1.28 | g.245260.CDS.1058 | -
Hexokinase (D-Mannose:ATP) | ATP + D-Mannose → ADP + proton + D-Mannose 6-phosphate | cytosol | 2.7.1.1, 2.7.1.7 | - | -
Mannose-6-Phosphate Isomerase | D-Mannose 6-phosphate ⇌ D-Fructose 6-phosphate | cytosol | 5.3.1.8 | - | -
Phosphomannomutase | D-Mannose 1-phosphate ⇌ D-Mannose 6-phosphate | cytosol | 5.4.2.8 | g.245260.CDS.3625 or g.245260.CDS.3818 | -
Mannose-1-Phosphate Guanylyltransferase (GDP) | GDP + proton + D-Mannose 1-phosphate → GDP-alpha-D-mannose(2-) + hydrogenphosphate | cytosol | 2.7.7.22 | g.245260.CDS.3992 or g.245260.CDS.3992 | -
xylose isomerase | D-glucose ⇌ D-Fructose | cytosol | 5.3.1.5 | g.245260.CDS.1047 or g.245260.CDS.2860 | -
Hexokinase (D-Fructose:ATP) | ATP + D-Fructose → ADP + D-Fructose 6-phosphate + proton | cytosol | 2.7.1.1, 2.7.1.4 | g.245260.CDS.2398 | -

Subsystem: Fructose and mannose metabolism